Arginine and proline metabolism in Mycobacterium sinensis
Subsystem of KBase model GCF_000214155.1, a genome-scale metabolic model of Mycobacterium sinensis. It holds 17 reactions and 33 genes.
The model file names no subsystems; reactions are grouped by the subsystem or pathway that their identifiers have in BiGG, VMH, KEGG or MetaCyc, so a group may be only a fragment of its pathway.

- 2-Oxoglutarate + N-Acetylornithine ⇌ L-Glutamate + 2-Acetamido-5-oxopentanoate in the cytosol. N2-Acetyl-L-ornithine:2-oxoglutarate aminotransferase (EC 2.6.1.11), encoded by JDM601_RS09270.
- ATP + L-Glutamate ⇌ ADP + L-Glutamyl 5-phosphate in the cytosol. ATP:L-glutamate 5-phosphotransferase (EC 2.7.2.11), encoded by JDM601_RS07425.
- NADPH + H+ + L-Glutamyl 5-phosphate → NADP + Phosphate + L-Glutamate5-semialdehyde in the cytosol. L-glutamate-5-semialdehyde:NADP+ 5-oxidoreductase (phosphorylating) (EC 1.2.1.41), encoded by JDM601_RS07495.
- L-Glutamate5-semialdehyde → H2O + H+ + 1-Pyrroline-5-carboxylate in the cytosol. L-glutamate 5-semialdehyde dehydratase (spontaneous), no gene assigned.
- NADP + L-Proline ⇌ NADPH + 2 H+ + 1-Pyrroline-5-carboxylate in the cytosol. L-Proline:NADP+ 5-oxidoreductase (EC 1.5.1.2), encoded by JDM601_RS02455.
- NAD + L-Proline ⇌ NADH + 2 H+ + 1-Pyrroline-5-carboxylate in the cytosol. L-Proline:NAD+ 5-oxidoreductase (EC 1.5.1.2), encoded by JDM601_RS02455.
- Acetyl-CoA + L-Glutamate → CoA + H+ + N-Acetyl-L-glutamate in the cytosol. Acetyl-CoA:L-glutamate N-acetyltransferase (EC 2.3.1.1), encoded by JDM601_RS09260.
- L-Glutamate + N-Acetylornithine ⇌ Ornithine + N-Acetyl-L-glutamate in the cytosol. N2-Acetyl-L-ornithine:L-glutamate N-acetyltransferase (EC 2.3.1.35), encoded by JDM601_RS09260.
- Ornithine + H+ → CO2 + Putrescine in the cytosol. L-ornithine carboxy-lyase (putrescine-forming) (EC 4.1.1.17), encoded by JDM601_RS15505.
- Ornithine + Carbamoylphosphate → Phosphate + H+ + Citrulline in the cytosol. Carbamoyl-phosphate:L-ornithine carbamoyltransferase (EC 2.1.3.3), encoded by JDM601_RS09275.
- ATP + N-Acetyl-L-glutamate ⇌ ADP + n-acetylglutamyl-phosphate in the cytosol. ATP:N-acetyl-L-glutamate 5-phosphotransferase (EC 2.7.2.8), encoded by JDM601_RS09265.
- NADPH + H+ + n-acetylglutamyl-phosphate → NADP + Phosphate + 2-Acetamido-5-oxopentanoate in the cytosol. N-acetyl-L-glutamate-5-semialdehyde:NADP+ 5-oxidoreductase (phosphrylating) (EC 1.2.1.38), encoded by JDM601_RS09255.
- H2O + 4-Guanidinobutanamide → NH3 + 4-Guanidinobutanoate in the cytosol. 4-Guanidinobutanamide amidohydrolase (EC 3.5.1.4), encoded by JDM601_RS02330.
- L-Arginine + H+ → CO2 + Agmatine in the cytosol. L-arginine carboxy-lyase (agmatine-forming) (EC 4.1.1.19), encoded by JDM601_RS15505.
- H2O + NADP + 4-Aminobutanal → NADPH + 2 H+ + GABA in the cytosol. 4-Aminobutyraldehyde:NAD+ oxidoreductase (EC 1.2.1.3), encoded by JDM601_RS20950 and JDM601_RS02060 and JDM601_RS02210 and JDM601_RS16825 and JDM601_RS02190 and JDM601_RS05620 and JDM601_RS19085 and JDM601_RS17600 and JDM601_RS00965 and JDM601_RS17400 and JDM601_RS16850 and JDM601_RS02055 and JDM601_RS21150 and JDM601_RS19015 and JDM601_RS18225 and JDM601_RS21255 and JDM601_RS17560 and JDM601_RS18655 and JDM601_RS00475 and JDM601_RS17260 and JDM601_RS18000.
- H2O + NAD + 4-Aminobutanal → NADH + 2 H+ + GABA in the cytosol. 4-aminobutanal:NAD+ 1-oxidoreductase (EC 1.2.1.-, 1.2.1.19, 1.2.1.3), encoded by JDM601_RS20950 and JDM601_RS02060 and JDM601_RS02210 and JDM601_RS16825 and JDM601_RS02190 and JDM601_RS05620 and JDM601_RS19085 and JDM601_RS17600 and JDM601_RS00965 and JDM601_RS17400 and JDM601_RS16850 and JDM601_RS02055 and JDM601_RS21150 and JDM601_RS19015 and JDM601_RS18225 and JDM601_RS21255 and JDM601_RS17560 and JDM601_RS18655 and JDM601_RS00475 and JDM601_RS17260 and JDM601_RS18000.
- H2O + 3 H+ + Allophanate → 2 CO2 + 2 NH3 in the cytosol. Urea-1-carboxylate amidohydrolase (EC 3.5.1.54), encoded by JDM601_RS01230 and JDM601_RS01235.

Genes: JDM601_RS07425, JDM601_RS09260, JDM601_RS15505, JDM601_RS09270, JDM601_RS02330, JDM601_RS09265, JDM601_RS02455, JDM601_RS20950, JDM601_RS02060, JDM601_RS02210, JDM601_RS16825, JDM601_RS02190, JDM601_RS05620, JDM601_RS19085, JDM601_RS17600, JDM601_RS00965, JDM601_RS17400, JDM601_RS16850, JDM601_RS02055, JDM601_RS21150, JDM601_RS19015, JDM601_RS18225, JDM601_RS21255, JDM601_RS17560, JDM601_RS18655, JDM601_RS00475, JDM601_RS17260, JDM601_RS18000, JDM601_RS07495, JDM601_RS09255, JDM601_RS01230, JDM601_RS01235, JDM601_RS09275